# Cardiolipin Biosynthesis CL(16:1(9Z)/20:4(5Z,8Z,11Z,14Z)/20:5(5Z,8Z,11Z,14Z,17Z)/18:2(9Z,12Z)) (PW287229)

Organism: Mus musculus
Category: Metabolic
Propagated by homology from PW212803

## Reactions among these elements
1. Dihydroxyacetone phosphate + NADH => Glycerol 3-phosphate + NAD; catalysed by Glycerol-3-phosphate dehydrogenase [NAD(+)], cytoplasmic (Gpd1)
2. LysoPA(16:1(9Z)/0:0) + Arachidonyl-CoA => PA(16:1(9Z)/20:4(5Z,8Z,11Z,14Z)) + Coenzyme A; catalysed by 1-Acyl-sn-glycerol-3-phosphate acyltransferase epsilon (Agpat5)
3. Cytidine triphosphate + PA(16:1(9Z)/20:4(5Z,8Z,11Z,14Z)) => Pyrophosphate + CDP-DG(16:1(9Z)/20:4(5Z,8Z,11Z,14Z)); catalysed by Phosphatidate cytidylyltransferase 2 (Cds2)
4. CDP-DG(16:1(9Z)/20:4(5Z,8Z,11Z,14Z)) + Glycerol 3-phosphate => PGP(16:1(9Z)/20:4(5Z,8Z,11Z,14Z)) + Cytidine monophosphate; catalysed by CDP-diacylglycerol--glycerol-3-phosphate 3-phosphatidyltransferase, mitochondrial (Pgs1)

## Proteins
Glycerol-3-phosphate dehydrogenase [NAD(+)], cytoplasmic (Gpd1, P13707); Glycerol-3-phosphate dehydrogenase [NAD(+)], cytoplasmic (Gpd1, Q5DTS5); 1-Acyl-sn-glycerol-3-phosphate acyltransferase epsilon (Agpat5, Q9D1E8); 1-acyl-sn-glycerol-3-phosphate acyltransferase epsilon (Agpat5, Q8CGN6); Phosphatidate cytidylyltransferase 2 (Cds2, Q99L43); Phosphatidate cytidylyltransferase 2 (Cds2, Q6NSU1); CDP-diacylglycerol--glycerol-3-phosphate 3-phosphatidyltransferase, mitochondrial (Pgs1, Q8BHF7); CDP-diacylglycerol--glycerol-3-phosphate 3-phosphatidyltransferase, mitochondrial (Pgs1, Q8R4R7); Phosphatidylglycerophosphatase and protein-tyrosine phosphatase 1 (Ptpmt1, Q66GT5); Phosphatidylglycerophosphatase and protein-tyrosine phosphatase 1 (Ptpmt1, Q9D622); Glycerol-3-phosphate acyltransferase; Cardiolipin synthase

## Genes in the diagram
Gpam, Crls1

## Metabolites
Arachidonyl-CoA; CDP-DG(16:1(9Z)/20:4(5Z,8Z,11Z,14Z)); Coenzyme A; Cytidine monophosphate; Cytidine triphosphate; Dihydroxyacetone phosphate; Glycerol 3-phosphate; Hydrogen Ion; LysoPA(16:1(9Z)/0:0); NAD; NADH; PA(16:1(9Z)/20:4(5Z,8Z,11Z,14Z)); PG(16:0/16:0); PGP(16:1(9Z)/20:4(5Z,8Z,11Z,14Z)); Phosphate; Pyrophosphate; Water

## Summary
Cardiolipin (CL) is an important component of the inner mitochondrial membrane where it constitutes about 20% of the total lipid composition. It is essential for the optimal function of numerous enzymes that are involved in mitochondrial energy metabolism (Wikipedia). Cardiolipin biosynthesis occurs mainly in the mitochondria, but there also exists an alternative synthesis route for CDP-diacylglycerol that takes place in the endoplasmic reticulum. This second route may supplement this pathway. All membrane-localized enzymes are coloured dark green in the image. First, dihydroxyacetone phosphate (or glycerone phosphate) from glycolysis is used by the cytosolic enzyme glycerol-3-phosphate dehydrogenase [NAD(+)] to synthesize sn-glycerol 3-phosphate. Second, the mitochondrial outer membrane enzyme glycerol-3-phosphate acyltransferase esterifies an acyl-group to the sn-1 position of sn-glycerol 3-phosphate to form 1-acyl-sn-glycerol 3-phosphate (lysophosphatidic acid or LPA). Third, the enzyme 1-acyl-sn-glycerol-3-phosphate acyltransferase converts LPA into phosphatidic acid (PA or 1,2-diacyl-sn-glycerol 3-phosphate) by esterifying an acyl-group to the sn-2 position of the glycerol backbone. PA is then transferred to the inner mitochondrial membrane to continue cardiolipin synthesis. Fourth, magnesium-dependent phosphatidate cytidylyltransferase catalyzes the conversion of PA into CDP-diacylglycerol. Fifth, CDP-diacylglycerol--glycerol-3-phosphate 3-phosphatidyltransferase synthesizes phosphatidylglycerophosphate (PGP). Sixth, phosphatidylglycerophosphatase and protein-tyrosine phosphatase dephosphorylates PGP to form phosphatidylglycerol (PG). Last, cardiolipin synthase catalyzes the synthesis of cardiolipin by transferring a phosphatidyl group from a second CDP-diacylglycerol to PG. It requires a divalent metal cation cofactor.